Cardiolipin Biosynthesis CL(19:iso/16:1(9Z)/19:iso/16:1(9Z)) (SMP0670644)

Organism: Escherichia coli (strain B / REL606)
Category: Metabolite Pathway / Metabolic
Propagated by homology from SMP0631098

Summary
Phospholipids are membrane components in E. coli. The major phospholipids of E. coli are phosphatidylethanolamine, phosphatidylglycerol, and cardiolipin. All phospholipids contain sn-glycerol-3-phosphate esterified with fatty acids at the sn-1 and sn-2 positions. The reaction starts from a glycerone phosphate (dihydroxyacetone phosphate) produced in glycolysis. The glycerone phosphate is transformed into an sn-glycerol 3-phosphate (glycerol 3 phosphate) by NADPH-driven glycerol-3-phosphate dehydrogenase. sn-Glycerol 3-phosphate is transformed to a 1-acyl-sn-glycerol 3-phosphate (lysophosphatidic acid). This can be achieved by an sn-glycerol-3-phosphate acyltransferase that interacts either with a long-chain acyl-CoA or with an acyl-[acp]. The 1-acyl-sn-glycerol 3-phosphate is transformed into a 1,2-diacyl-sn-glycerol 3-phosphate (phosphatidic acid) through a 1-acylglycerol-3-phosphate O-acyltransferase. This compound is then converted into a CPD-diacylglycerol through a CTP phosphatidate cytididyltransferase. CPD-diacylglycerol can be transformed either into an L-1-phosphatidylserine or an L-1-phosphatidylglycerol-phosphate through a phosphatidylserine synthase or a phosphatidylglycerophosphate synthase, respectively. The L-1-phosphatidylserine transforms into L-1-phosphatidylethanolamine through a phosphatidylserine decarboxylase. On the other hand, L-1-phosphatidylglycerol-phosphate gets transformed into an L-1-phosphatidyl-glycerol through a phosphatidylglycerophosphatase. These 2 products combine to produce a cardiolipin and an ethanolamine. The L-1 phosphatidyl-glycerol can also interact with cardiolipin synthase resulting in a glycerol and a cardiolipin.